One subsystem of CP045416 (sDiegoMart/coralme), a genome-scale metabolic model of an organism or community that the file does not name: 21 reactions and 19 genes.
The model file names no subsystems; reactions are grouped by the subsystem or pathway that their identifiers have in BiGG, VMH, KEGG or MetaCyc, so a group may be only a fragment of its pathway.

1. Adenylosuccinate synthase, EC 6.3.4.4
   GTP + L-Aspartate + IMP → Phosphate + 2 H+ + GDP + N6-(1,2-Dicarboxyethyl)-AMP  (cytosol)
   Genes: G_PA14_65230

2. Adenylsuccinate lyase, EC 4.3.2.2
   N6-(1,2-Dicarboxyethyl)-AMP ⇌ AMP + Fumarate  (cytosol)
   Genes: G_PA14_30110

3. Adenylosuccinate lyase, EC 4.3.2.2
   (S)-2-[5-Amino-1-(5-phospho-D-ribosyl)imidazole-4-carboxamido]succinate ⇌ 5-Amino-1-(5-Phospho-D-ribosyl)imidazole-4-carboxamide + Fumarate  (cytosol)
   Genes: G_PA14_30110

4. Phosphoribosylaminoimidazolecarboxamide formyltransferase, EC 2.1.2.3, 3.5.4.10
   10-Formyltetrahydrofolate + 5-Amino-1-(5-Phospho-D-ribosyl)imidazole-4-carboxamide ⇌ 5-Formamido-1-(5-phospho-D-ribosyl)imidazole-4-carboxamide + 5,6,7,8-Tetrahydrofolate  (cytosol)
   Genes: G_PA14_64200

5. IMP cyclohydrolase, EC 2.1.2.3, 3.5.4.10
   H2O + IMP ⇌ 5-Formamido-1-(5-phospho-D-ribosyl)imidazole-4-carboxamide  (cytosol)
   Genes: G_PA14_64200

6. Fumarate dependent DHORD, EC 1.3.98.1, 1.3.5.2
   Fumarate + (S)-Dihydroorotate → Succinate + Orotate  (cytosol)
   Genes: G_PA14_24640

7. Orotate phosphoribosyltransferase, EC 2.4.2.10
   Diphosphate + Orotidine 5'-phosphate ⇌ 5-Phospho-alpha-D-ribose 1-diphosphate + Orotate  (cytosol)
   Genes: G_PA14_70370

8. Glutamine phosphoribosyldiphosphate amidotransferase, EC 2.4.2.14
   H2O + 5-Phospho-alpha-D-ribose 1-diphosphate + L-Glutamine → L-Glutamate + Diphosphate + 5-Phospho-beta-D-ribosylamine  (cytosol)
   Genes: G_PA14_23920

9. Phosphoribosylglycinamide synthase, EC 6.3.4.13
   ATP + Glycine + 5-Phospho-beta-D-ribosylamine ⇌ ADP + Phosphate + H+ + N1-(5-Phospho-D-ribosyl)glycinamide  (cytosol)
   Genes: G_PA14_64220

10. Phosphoribosylglycinamide formyltransferase, EC 2.1.2.2
   10-Formyltetrahydrofolate + N1-(5-Phospho-D-ribosyl)glycinamide → H+ + 5,6,7,8-Tetrahydrofolate + N2-Formyl-N1-(5-phospho-D-ribosyl)glycinamide  (cytosol)
   Genes: G_PA14_52050 or G_PA14_15890

11. Phosphoribosylformylglycinamidine synthase, EC 6.3.5.3
   ATP + H2O + L-Glutamine + N2-Formyl-N1-(5-phospho-D-ribosyl)glycinamide → ADP + L-Glutamate + Phosphate + H+ + 2-(Formamido)-N1-(5-phospho-D-ribosyl)acetamidine  (cytosol)
   Genes: G_PA14_15740

12. Phosphoribosylaminoimidazole synthase, EC 6.3.3.1
   ATP + 2-(Formamido)-N1-(5-phospho-D-ribosyl)acetamidine → ADP + Phosphate + 2 H+ + 5-amino-1-(5-phospho-D-ribosyl)imidazole  (cytosol)
   Genes: G_PA14_52040

13. GAR transformylase-T, EC 2.1.2.-, 2.1.2.2
   ATP + Formate + N1-(5-Phospho-D-ribosyl)glycinamide → ADP + Phosphate + H+ + N2-Formyl-N1-(5-phospho-D-ribosyl)glycinamide  (cytosol)
   Genes: G_PA14_15890

14. Aspartate carbamoyltransferase, EC 2.1.3.2
   L-Aspartate + Carbamoyl phosphate → Phosphate + H+ + N-Carbamoyl-L-aspartate  (cytosol)
   Genes: G_PA14_05260

15. Dihydroorotase, EC 3.5.2.3
   H2O + (S)-Dihydroorotate ⇌ H+ + N-Carbamoyl-L-aspartate  (cytosol)
   Genes: G_PA14_05250 or G_PA14_18710

16. CTP synthase (glutamine), EC 6.3.4.2
   ATP + H2O + L-Glutamine + UTP → ADP + L-Glutamate + Phosphate + 2 H+ + CTP  (cytosol)
   Genes: G_PA14_17290

17. IMP dehydrogenase, EC 1.1.1.205
   H2O + NAD+ + IMP → H+ + NADH + Xanthosine 5'-phosphate  (cytosol)
   Genes: G_PA14_15310

18. GMP synthase, EC 6.3.5.2
   ATP + H2O + L-Glutamine + Xanthosine 5'-phosphate → L-Glutamate + 2 H+ + AMP + Diphosphate + GMP  (cytosol)
   Genes: G_PA14_15340

19. Orotidine-5'-phosphate decarboxylase, EC 4.1.1.23
   H+ + Orotidine 5'-phosphate → CO2 + UMP  (cytosol)
   Genes: G_PA14_26890

20. Phosphoribosylaminoimidazolesuccinocarboxamide synthase, EC 6.3.2.6
   ATP + L-Aspartate + 5-amino-1-(5-phospho-D-ribosyl)imidazole-4-carboxylate → ADP + Phosphate + H+ + (S)-2-[5-Amino-1-(5-phospho-D-ribosyl)imidazole-4-carboxamido]succinate  (cytosol)
   Genes: G_PA14_51240

21. Dihydoorotic acid dehydrogenase (quinone8), EC 1.3.5.2
   Ubiquinone-8 + (S)-Dihydroorotate → Ubiquinol-8 + Orotate  (cytosol)
   Genes: G_PA14_24640

Genes: G_PA14_30110, G_PA14_65230, G_PA14_64200, G_PA14_05260, G_PA14_17290, G_PA14_05250, G_PA14_18710, G_PA14_52050, G_PA14_15890, G_PA14_23920, G_PA14_15340, G_PA14_15310, G_PA14_26890, G_PA14_70370, G_PA14_64220, G_PA14_52040, G_PA14_51240, G_PA14_15740, G_PA14_24640

Subsystem: Purine and Pyrimidine Biosynthesis